# Biosynthesis of siderophore group nonribosomal peptides - Escherichia coli O145:H28 RM13516 (EHEC)
KEGG pathway ecoh01053
Organism: Escherichia coli O145:H28 RM13516 (EHEC) (Prokaryotes > Bacteria > Enterobacteria > Escherichia)
Projected from a reference pathway through KEGG orthologs, so not all of it need apply to this organism.
Class: Metabolism > Metabolism of terpenoids and polyketides

Reactions
Chorismate <=> Isochorismate (R01717, EC 5.4.4.2). Catalysed by isochorismate synthase: entC (ECRM13516_0559); menaquinone-specific isochorismate synthase: menF (ECRM13516_2967).
Isochorismate => (2S,3S)-2,3-Dihydro-2,3-dihydroxybenzoate. Isochorismate + H2O <=> (2S,3S)-2,3-Dihydro-2,3-dihydroxybenzoate + Pyruvate (R03037, EC 3.3.2.1). Catalysed by bifunctional isochorismate lyase / aryl carrier protein: entB (ECRM13516_0561).
(2S,3S)-2,3-Dihydro-2,3-dihydroxybenzoate => 2,3-Dihydroxybenzoate. (2S,3S)-2,3-Dihydro-2,3-dihydroxybenzoate + NAD+ <=> 2,3-Dihydroxybenzoate + NADH + H+ (R01505, EC 1.3.1.28). Catalysed by 2,3-dihydro-2,3-dihydroxybenzoate dehydrogenase: entA (ECRM13516_0562).
2,3-Dihydroxybenzoate => Enterochelin. 6 ATP + 3 2,3-Dihydroxybenzoate + 3 L-Serine <=> Enterochelin + 6 AMP + 6 Diphosphate (R07644, EC 6.3.2.14). Catalysed by bifunctional isochorismate lyase / aryl carrier protein: entB; enterobactin synthetase component D / holo-[acyl-carrier protein] synthase: entD (ECRM13516_0547); 2,3-dihydroxybenzoate---[aryl-carrier protein] ligase: entE (ECRM13516_0560); L-serine---[L-seryl-carrier protein] ligase: entF (ECRM13516_0552).

Other genes on the map
ybdB (ECRM13516_0563): Proofreading thioesterase in enterobactin biosynthesis EntH [K24147]
